Folate Metabolism in an organism or community that the file does not name
Subsystem of ArabidopsisCoreModel (emilpaulitz/PCM), a genome-scale metabolic model of an organism or community that the file does not name. It holds 12 reactions and 10 genes.
The model file names no subsystems; reactions are grouped by the subsystem or pathway that their identifiers have in BiGG, VMH, KEGG or MetaCyc, so a group may be only a fragment of its pathway.

- H+ + Folinic acid <-> H2O + 5,10-Methenyltetrahydrofolate in the chloroplast. aminomethyltransferase (EC 2.1.2.10), encoded by sll0171.
- H2O + 5,10-Methenyltetrahydrofolate <-> H+ + 10-Formyltetrahydrofolate in the chloroplast. methenyltetrahydrofolate cyclohydrolase (EC 3.5.4.9), encoded by sll0753.
- H2O + 10-Formyltetrahydrofolate -> H+ + 5,6,7,8-Tetrahydrofolate + Formate in the chloroplast. formyltetrahydrofolate deformylase (EC 3.5.1.10), encoded by sll0070.
- ATP + 5,6,7,8-Tetrahydrofolate + Formate -> ADP + Orthophosphate + 10-Formyltetrahydrofolate in the chloroplast. formate-tetrahydrofolate ligase (EC 6.3.4.3), no gene assigned.
- ATP + 5,6,7,8-Tetrahydrofolate + L-Glutamate <-> H+ + ADP + Orthophosphate + Tetrahydrofolyl-[Glu](2) in the chloroplast. Tetrahydrofolate L-glutamate gamma-ligase (ADP-forming) (EC 6.3.2.17), encoded by sll1612.
- ATP + Folinic acid -> ADP + Orthophosphate + 5,10-Methenyltetrahydrofolate in the chloroplast. 5-formyltetrahydrofolate cyclo-ligase (EC 6.3.3.2), encoded by sll1643.
- H2O + NAD+ + Glycolaldehyde -> 2 H+ + Glycolate + NADH in the chloroplast. Glycolaldehyde dehydrogenase (EC 1.2.1.47), encoded by slr0091.
- ATP + 2-Amino-4-hydroxy-6-hydroxymethyl-7,8-dihydropteridine -> H+ + Adenosine 5-phosphate + 2-Amino-7,8-dihydro-4-hydroxy-6-(diphosphooxymethyl)pteridine in the chloroplast. 2-amino-4-hydroxy-6-hydroxymethyldihydropteridine diphosphokinase (EC 2.7.6.3), encoded by slr1093.
- 4-Aminobenzoate + 2-Amino-7,8-dihydro-4-hydroxy-6-(diphosphooxymethyl)pteridine -> Diphosphate + Dihydropteroate in the chloroplast. dihydropteroate synthase (EC 2.5.1.15), encoded by slr2026.
- NADP+ + 5,10-Methylenetetrahydrofolate -> NADPH + 5,10-Methenyltetrahydrofolate in the chloroplast. methylenetetrahydrofolate dehydrogenase (NADP) (EC 1.5.1.5), encoded by sll0753.
- NAD+ + 5,10-Methylenetetrahydrofolate -> NADH + 5,10-Methenyltetrahydrofolate in the chloroplast. methylenetetrahydrofolate dehydrogenase (NAD) (EC 1.5.1.5), encoded by sll0330.
- 2 H+ + NADH + 5,10-Methylenetetrahydrofolate -> NAD+ + 5-Methyltetrahydrofolate in the chloroplast. methylenetetrahydrofolate reductase (NADPH) (EC 1.5.1.20), encoded by slr2141.

Genes: slr2026, sll0171, sll1643, sll0070, slr0091, slr1093, sll0753, sll0330, slr2141, sll1612